AGORA2 Escherichia coli P0305260 9: NAD metabolism
Organism: Escherichia coli P0305260 9
18 reactions and 16 genes.

1. L-aspartate oxidase, EC 1.4.3.16
   L-aspartate + H2O + O2 → Hydrogen peroxide + Ammonium + Oxaloacetate  (cytosol)
   Genes: ECP03052609_RS14015

2. L-aspartate oxidase, EC 1.4.3.16
   L-aspartate + Fumarate → H+ + Iminoaspartate + Succinate  (cytosol)

3. quinolinate synthase, EC 4.1.99.-
   Dihydroxyacetone phosphate + Iminoaspartate → 2 H2O + phosphate + quinolinate(2-)  (cytosol)
   Genes: 1116083.3.751.peg

4. Nicotinate-Nucleotide Diphosphorylase (Carboxylating), EC 2.4.2.19
   2 H+ + 5-Phospho-alpha-D-ribose 1-diphosphate + quinolinate(2-) → CO2 + Nicotinate D-ribonucleotide + Diphosphate  (cytosol)
   Genes: 1116083.3.95.peg

5. Nicotinate-Nucleotide Adenylyltransferase, EC 2.7.7.1, 2.7.7.18
   ATP + H+ + Nicotinate D-ribonucleotide → Deamino-NAD+ + Diphosphate  (cytosol)
   Genes: 1116083.3.658_4.peg

6. NAD synthase (nh3), EC 6.3.1.5, 6.3.5.1
   ATP + Deamino-NAD+ + Ammonium → AMP + H+ + NAD+ + Diphosphate  (cytosol)
   Genes: 1116083.3.1878.peg

7. Nicotinate-nucleotide dimethylbenzimidazole phosphoribosyltransferase, EC 2.4.2.21
   5,6-Dimethylbenzimidazole + Nicotinate D-ribonucleotide → N1-(5-Phospho-alpha-D-ribosyl)-5,6-dimethylbenzimidazole + H+ + Nicotinate  (cytosol)
   Genes: ECP03052609_RS10945

8. NAPRTase, EC 2.4.2.11
   H+ + Nicotinate + 5-Phospho-alpha-D-ribose 1-diphosphate → Nicotinate D-ribonucleotide + Diphosphate  (cytosol)
   Genes: ECP03052609_RS05520

9. Nicotinate D-Ribonucleotide Phosphohydrolase, EC 3.1.3.-, 3.1.3.5
   H2O + Nicotinate D-ribonucleotide → Nicotinate D-ribonucleoside + phosphate  (cytosol)
   Genes: ECP03052609_RS02630

10. nucleotide phosphatase, EC 2.4.2.1
   H+ + Nicotinate + alpha-D-Ribose 1-phosphate ⇌ Nicotinate D-ribonucleoside + phosphate  (cytosol)
   Genes: ECP03052609_RS23775

11. L-aspartate oxidase, EC 1.4.3.16
   L-aspartate + O2 → Hydrogen peroxide + H+ + Iminoaspartate  (cytosol)
   Genes: 1116083.3.2716.peg

12. NAD Kinase, EC 2.7.1.23
   ATP + NAD+ → ADP + H+ + NADP+  (cytosol)
   Genes: ECP03052609_RS14210

13. NAD kinase (dTTP), EC 2.7.1.23
   dTTP + NAD+ → dTDP + H+ + NADP+  (cytosol)
   Genes: ECP03052609_RS14210

14. nicotinamide-nucleotide adenylyltransferase, EC 2.7.7.1, 2.7.7.18
   ATP + H+ + NMN → NAD+ + Diphosphate  (cytosol)
   Genes: ECP03052609_RS23805

15. NMN phosphatase, EC 3.1.3.2
   ADP + H+ + NMN → ATP + N-Ribosylnicotinamide  (cytosol)
   Genes: ECP03052609_RS23805

16. Purine-Nucleoside Phosphorylase, EC 2.4.2.-, 2.4.2.1
   phosphate + N-Ribosylnicotinamide ⇌ H+ + Nicotinamide + alpha-D-Ribose 1-phosphate  (cytosol)
   Genes: ECP03052609_RS23775

17. nicotinamidase, EC 3.5.1.19
   H2O + Nicotinamide → Nicotinate + Ammonium  (cytosol)
   Genes: ECP03052609_RS09890

18. NAD(P) transhydrogenase (B-specific), EC 1.6.1.1
   NAD+ + NADPH ⇌ NADH + NADP+  (cytosol)
   Genes: ECP03052609_RS21420 or ECP03052609_RS09025 or ECP03052609_RS09020

Genes: ECP03052609_RS14015, 1116083.3.2716.peg, ECP03052609_RS14210, 1116083.3.1878.peg, ECP03052609_RS05520, ECP03052609_RS23805, ECP03052609_RS09890, 1116083.3.658_4.peg, ECP03052609_RS10945, 1116083.3.95.peg, ECP03052609_RS23775, ECP03052609_RS02630, 1116083.3.751.peg, ECP03052609_RS21420, ECP03052609_RS09025, ECP03052609_RS09020